Pathway: Two-component system - Brucella melitensis M28
KEGG pathway bmz02020
Organism: Brucella melitensis M28 (Prokaryotes > Bacteria > Alphaproteobacteria > Brucella)
The steps and any description are KEGG's general ones. This genome's genes are matched to them by orthology.
Only part of this genome's gene assignments is listed here.
Class: Environmental Information Processing > Signal transduction

## Interactions and regulation (reference wiring, genes placed by orthology)
* phoB induces expression of phoA.
* Nitrogen is linked to ntrB and ntrY (relation type not given).
* ntrY activates ntrX by phosphorylation.
* ntrB activates ntrC by phosphorylation.
* ntrC induces expression of glnA/BM28_B0700 [glnA]/BM28_B0733 [glnA].
* divK activates BM28_A0630 [pleC].
* divK indirectly inhibits BM28_A1049 [cckA].

## Genes
* narG (BM28_B0294): nitrate reductase / nitrite oxidoreductase, alpha subunit [K00370; EC 1.7.5.1, 1.7.99.-]
* narH (BM28_B0293): nitrate reductase / nitrite oxidoreductase, beta subunit [K00371; EC 1.7.5.1, 1.7.99.-]
* narI (BM28_B0291): nitrate reductase gamma subunit [K00374; EC 1.7.5.1, 1.7.99.-]
* ccoN (BM28_A0394): cytochrome c oxidase cbb3-type subunit I [K00404; EC 7.1.1.9]
* ccoO (BM28_A0393): cytochrome c oxidase cbb3-type subunit II [K00405]
* ccoQ (BM28_A0392): cytochrome c oxidase cbb3-type subunit IV [K00407]
* petA (BM28_A1551): ubiquinol-cytochrome c reductase iron-sulfur subunit [K00411; EC 7.1.1.8]
* petC (BM28_A1549): ubiquinol-cytochrome c reductase cytochrome c1 subunit [K00413]
* ybgT (BM28_B0487): cytochrome bd-I ubiquinol oxidase subunit X [K00424; EC 7.1.1.7]
* cydB (BM28_B0486): cytochrome bd ubiquinol oxidase subunit II [K00426; EC 7.1.1.7]
* BM28_A1767: acetyl-CoA acetyltransferase [K00626; EC 2.3.1.9]
* BM28_B0425: acetyl-CoA acetyltransferase [K00626; EC 2.3.1.9]
* BM28_B0762: acetyl-CoA acetyltransferase [K00626; EC 2.3.1.9]
* glnD (BM28_A0154): [protein-PII] uridylyltransferase [K00990; EC 2.7.7.59]
* phoA (BM28_A1209): alkaline phosphatase [K01077; EC 3.1.3.1]
* BM28_B0331: glutaminase [K01425; EC 3.5.1.2]
* glnA (BM28_A1013): glutamine synthetase, type I [K01915; EC 6.3.1.2]
* BM28_B0700: glutamate--ammonia ligase [K01915; EC 6.3.1.2]
* BM28_B0733: glutamine synthetase [K01915; EC 6.3.1.2]
* ptsS (BM28_A2126): phosphate transport system substrate-binding protein [K02040]
* dnaA (BM28_A0001): chromosomal replication initiator protein [K02313]
* BM28_B1128: Flagellin A [K02406]
* BM28_B0128: flagellar motor protein MotA [K02556]
* rpoN (BM28_A0169): RNA polymerase sigma-54 factor [K03092]
* BM28_A0526: Transthyretin [K07127; EC 3.5.2.17]
* phoB (BM28_A2131): two-component system, OmpR family, phosphate regulon response regulator PhoB [K07657]
* ntrB (BM28_A1126): two-component system, NtrC family, nitrogen regulation sensor histidine kinase GlnL [K07708; EC 2.7.13.3]
* ntrC (BM28_A1125): two-component system, NtrC family, nitrogen regulation response regulator GlnG [K07712]
* BM28_A0630: PAS domain S-box-containing protein [K07716; EC 2.7.13.3]
* cycA (BM28_B0169): Cytochrome c heme-binding site [K08738]
* divK (BM28_B0584): two-component system, cell cycle response regulator DivK [K11443]
* ctrA (BM28_A1604): two-component system, cell cycle response regulator CtrA [K13584]
* BM28_A1049: sensory box histidine kinase/response regulator [K13587; EC 2.7.13.3]
* ntrY (BM28_A1124): two-component system, NtrC family, nitrogen regulation sensor histidine kinase NtrY [K13598; EC 2.7.13.3]
* ntrX (BM28_A1123): two-component system, NtrC family, nitrogen regulation response regulator NtrX [K13599]
* BM28_B0557: putative lysylphosphatidylglycerol synthetase [K14205; EC 2.3.2.3]
* chvI (BM28_A2077): two-component system, OmpR family, response regulator ChvI [K14981]
* BM28_B0966: putative sulfite oxidase subunit YedZ [K17247]
